28188.26 (emmamglass/PATHGENN): Nitrotoluene degradation
Organism: Capnocytophaga canimorsus
3 reactions and 2 genes.
The model file names no subsystems; reactions are grouped by the subsystem or pathway that their identifiers have in BiGG, VMH, KEGG or MetaCyc, so a group may be only a fragment of its pathway.
The model names genes by KEGG entries, such as ccm:Ccan_16700. These are probably homologs, not this organism's own genes.

reaction | equation | compartment | EC | gene rule | PMID
rxn07804_c: rxn07804 | Trinitrotoluene + 2 NADPH + 2 H+ ⇌ 4-Hydroxylamino-2,6-dinitrotoluene + H2O + 2 NADP | cytosol | 1.-.-.- | ccm:Ccan_16700 or poi:BOP93_21200 | -
rxn07807_c: rxn07807 | 2 NADH + 2 H+ + Trinitrotoluene ⇌ H2O + 2 NAD + 4-Hydroxylamino-2,6-dinitrotoluene | cytosol | 1.-.-.- | ccm:Ccan_16700 or poi:BOP93_21200 | -
rxn07832_c: rxn07832 | 2 NADH + 2 H+ + Trinitrotoluene ⇌ 2-Hydroxylamino-4,6-dinitrotoluene + H2O + 2 NAD | cytosol | 1.-.-.- | ccm:Ccan_16700 or poi:BOP93_21200 | -

Genes: ccm:Ccan_16700, poi:BOP93_21200